One subsystem of Andres (Talon-Jost/SynCom), a genome-scale metabolic model of an organism or community that the file does not name: 6 reactions and 3 genes.

reaction | equation | compartment | EC | gene rule | PMID
fumarate reductase | Fumarate + Menaquinol 8 -> Succinate + Menaquinone 8 | cytosol | 1.3.5.1 | gnl_DSMZ_unitig_0_quiver_consensus_1882516_1882881 or gnl_DSMZ_unitig_0_quiver_consensus_1882894_1884657 or gnl_DSMZ_unitig_0_quiver_consensus_1884676_1885365 | -
fumarate reductase complex (i.e. FRD, involved in anaerobic respiration, repressed in aerobic respiration) | Succinate + Ubiquinone-8 -> Fumarate + Ubiquinol-8 | cytosol | 1.3.5.1 | gnl_DSMZ_unitig_0_quiver_consensus_1882516_1882881 or gnl_DSMZ_unitig_0_quiver_consensus_1882894_1884657 or gnl_DSMZ_unitig_0_quiver_consensus_1884676_1885365 | -
fumarate reductase | Fumarate + 2-Demethylmenaquinol 8 -> Succinate + 2-Demethylmenaquinone 8 | cytosol | 1.3.5.1 | gnl_DSMZ_unitig_0_quiver_consensus_1882516_1882881 or gnl_DSMZ_unitig_0_quiver_consensus_1882894_1884657 or gnl_DSMZ_unitig_0_quiver_consensus_1884676_1885365 | -
Succinic dehydrogenase | Succinate + Ubiquinone-6 -> Fumarate + Ubiquinol-6 | cytosol | 1.3.5.1 | gnl_DSMZ_unitig_0_quiver_consensus_1882516_1882881 or gnl_DSMZ_unitig_0_quiver_consensus_1882894_1884657 or gnl_DSMZ_unitig_0_quiver_consensus_1884676_1885365 | -
succinate dehydrogenase (menaquinol 7:0 proton) | Fumarate [cytosol] + mql7 [extracellular space] <-> Succinate [cytosol] + Menaquinone 7 [extracellular space] | several | 1.3.5.1 | gnl_DSMZ_unitig_0_quiver_consensus_1882516_1882881 or gnl_DSMZ_unitig_0_quiver_consensus_1882894_1884657 or gnl_DSMZ_unitig_0_quiver_consensus_1884676_1885365 | -
succinate dehydrogenase (methylmenaquinol 7: 0proton) | Fumarate [cytosol] + methymenaquinol 7 [extracellular space] -> Succinate [cytosol] + methylmenaquinone 7 [extracellular space] | several | 1.3.5.1 | gnl_DSMZ_unitig_0_quiver_consensus_1882516_1882881 or gnl_DSMZ_unitig_0_quiver_consensus_1882894_1884657 or gnl_DSMZ_unitig_0_quiver_consensus_1884676_1885365 | -

Genes: gnl_DSMZ_unitig_0_quiver_consensus_1882516_1882881, gnl_DSMZ_unitig_0_quiver_consensus_1882894_1884657, gnl_DSMZ_unitig_0_quiver_consensus_1884676_1885365

Subsystem: hydrogen to fumarate electron transfer